Pathway: Novobiocin biosynthesis - Shigella flexneri Shi06HN006 (serotype Yv)
KEGG pathway sfs00401
Organism: Shigella flexneri Shi06HN006 (serotype Yv) (Prokaryotes > Bacteria > Enterobacteria > Shigella)
The steps and any description are KEGG's general ones. This genome's genes are matched to them by orthology.
Class: Metabolism > Biosynthesis of other secondary metabolites

Reactions:
L-Tyrosine <=> 3-(4-Hydroxyphenyl)pyruvate. L-Tyrosine + 2-Oxoglutarate <=> 3-(4-Hydroxyphenyl)pyruvate + L-Glutamate (R00734, EC 2.6.1.1, 2.6.1.57, 2.6.1.9). Catalysed by aspartate aminotransferase: SFyv_1307; histidinol-phosphate aminotransferase: SFyv_3037; aromatic-amino-acid transaminase: SFyv_6031.
Prephenate => 3-(4-Hydroxyphenyl)pyruvate. Prephenate + NAD+ <=> 3-(4-Hydroxyphenyl)pyruvate + CO2 + NADH + H+ (R01728, EC 1.3.1.12). Catalysed by chorismate mutase / prephenate dehydrogenase: SFyv_3855.
